bin32.mdl (vicru93/Community-scale-metabolic-modelling-in-AD): Cofactor and Prosthetic Group Biosynthesis
Organism: an organism or community that the file does not name
6 reactions and 4 genes.
The model file names no subsystems; reactions are grouped by the subsystem or pathway that their identifiers have in BiGG, VMH, KEGG or MetaCyc, so a group may be only a fragment of its pathway.

1. 1-Deoxy-D-xylulose kinase, EC 2.7.1.-
   ATP + 1-Deoxy-D-xylulose -> ADP + H+ + 1-deoxy-D-xylulose5-phosphate  (cytosol)
   Genes: bin32_IDBA_re-assembly_contigs.fa_assembly.RAST.CDS.128_mRNA and bin32_IDBA_re-assembly_contigs.fa_assembly.RAST.CDS.128 and bin32_IDBA_re-assembly_contigs.fa_assembly.RAST.CDS.672 and bin32_IDBA_re-assembly_contigs.fa_assembly.RAST.CDS.672_mRNA
   Rhea 27991; MetaNetX MNXR97832

2. 2-octaprenyl-6-methoxyphenol hydroxylase (anaerobic)
   2-Octaprenyl-6-methoxyphenol + 3 H2O + 2 ATP + NAD -> 2-Octaprenyl-6-methoxy-1,4-benzoquinol + NADH + 2 ADP + 2 Phosphate + 3 H+  (cytosol)
   MetaNetX MNXR138672

3. 2C-methyl-D-erythritol 2,4 cyclodiphosphate dehydratase
   NADH + H+ + 2-C-methyl-D-erythritol2-4-cyclodiphosphate -> H2O + NAD + 1-Hydroxy-2-methyl-2-butenyl 4-diphosphate  (cytosol)
   MetaNetX MNXR101448

4. protoporphyrinogen oxidase (anaerobic), EC 1.3.3.4
   ProtoporphyrinogenIX + 3 Fumarate -> 3 Succinate + Protoporphyrin  (cytosol)
   MetaNetX MNXR103130

5. 2-Octaprenyl-3-methyl-6-methoxy-1,4-benzoquinol hydroxylase (anaerobic)
   2-Octaprenyl3-methyl-6-methoxy- 1,4-benzoquinol + 3 H2O + 2 ATP + NAD -> NADH + 2 ADP + 2 Phosphate + 3 H+ + 2-Octaprenyl-3-methyl-5-hydroxy-6-methoxy-1,4-benzoquinol  (cytosol)
   MetaNetX MNXR138670

6. 2-Octaprenylphenol hydroxylase (anaerobic)
   2-Octaprenylphenol + 3 H2O + 2 ATP + NAD -> 2-Octaprenyl-6-hydroxyphenol + NADH + 2 ADP + 2 Phosphate + 3 H+  (cytosol)
   MetaNetX MNXR102204

Genes: bin32_IDBA_re-assembly_contigs.fa_assembly.RAST.CDS.128_mRNA, bin32_IDBA_re-assembly_contigs.fa_assembly.RAST.CDS.128, bin32_IDBA_re-assembly_contigs.fa_assembly.RAST.CDS.672, bin32_IDBA_re-assembly_contigs.fa_assembly.RAST.CDS.672_mRNA